One subsystem of The Consensus Genome-Scale Metabolic Model of Yeast (hongzhonglu/digital_cell_course), a genome-scale metabolic model of Saccharomyces cerevisiae S288C: 63 reactions and 39 genes.

1. 3',5'-cyclic-nucleotide phosphodiesterase, EC 3.1.4.53
   3',5'-cyclic dAMP + H2O → dAMP + H+  (cytoplasm)
   Genes: PDE2

2. 5'-nucleotidase (dAMP)
   dAMP + H2O → 2'-deoxyadenosine + phosphate  (cytoplasm)
   Genes: YGK1 or YBR242W

3. deoxyadenylate kinase
   ATP + dAMP ⇌ ADP + dADP  (cytoplasm)
   Genes: FAP7

4. guanylate kinase (GMP:dATP), EC 2.7.4.8
   dATP + GMP ⇌ dADP + GDP  (cytoplasm)
   Genes: GUK1

5. dADP deamination
   dADP + H+ + H2O → ammonium + dIDP  (cytoplasm)

6. 3',5'-cyclic-nucleotide phosphodiesterase, EC 3.1.4.53
   3',5'-cyclic IMP + H2O → H+ + IMP  (cytoplasm)
   Genes: PDE2

7. 5'-nucleotidase (IMP), EC 3.1.3.99
   H2O + IMP → inosine + phosphate  (cytoplasm)
   Genes: ISN1
   Evidence: PMID 12735798

8. insosine kinase
   ATP + inosine → ADP + H+ + IMP  (cytoplasm)

9. adenylosuccinate synthase, EC 6.3.4.4
   GTP + IMP + L-aspartate → adenylo-succinate + GDP + 2 H+ + phosphate  (cytoplasm)
   Genes: ADE12

10. adenylosuccinate lyase, EC 4.3.2.2
   adenylo-succinate ⇌ AMP + fumarate  (cytoplasm)
   Genes: ADE13

11. IMP dehydrogenase, EC 1.1.1.205
   H2O + IMP + NAD → H+ + NADH + xanthosine-5-phosphate  (cytoplasm)
   Genes: IMD2 or IMD3 or IMD4
   Evidence: PMID 11003640

12. GMP synthase, EC 6.3.5.2
   ATP + H2O + L-glutamine + xanthosine-5-phosphate → AMP + diphosphate + GMP + 2 H+ + L-glutamate  (cytoplasm)
   Genes: GUA1

13. guanylate kinase, EC 2.7.4.8
   ATP + GMP → ADP + GDP  (cytoplasm)
   Genes: GUK1

14. 5'-nucleotidase (GMP)
   GMP + H2O → guanosine + phosphate  (cytoplasm)
   Genes: PHM8
   Evidence: PMID 23670538

15. guanosine kinase
   ATP + guanosine → ADP + GMP + H+  (cytoplasm)

16. 5'-nucleotidase (XMP)
   H2O + xanthosine-5-phosphate → phosphate + xanthosine  (cytoplasm)

17. inosine monophosphate cyclohydrolase, EC 2.1.2.3, 3.5.4.10
   phosphoribosyl-formamido-carboxamide ⇌ H2O + IMP  (cytoplasm)
   Genes: ADE16 or ADE17

18. 3',5'-cyclic-nucleotide phosphodiesterase, EC 3.1.4.53
   3',5'-cyclic CMP + H2O → CMP + H+  (cytoplasm)
   Genes: PDE2

19. adenosine monophosphate deaminase, EC 3.5.4.6
   AMP + H+ + H2O → ammonium + IMP  (cytoplasm)
   Genes: AMD1

20. adenylate cyclase, EC 4.6.1.1
   ATP → 3',5'-cyclic AMP + diphosphate  (cytoplasm)
   Genes: CYR1

21. 3',5'-cyclic-nucleotide phosphodiesterase, EC 3.1.4.17, 3.1.4.53
   3',5'-cyclic AMP + H2O → AMP + H+  (cytoplasm)
   Genes: PDE1 or PDE2

22. adenylate kinase, EC 2.7.4.3
   AMP + ATP → 2 ADP  (cytoplasm)
   Genes: FAP7 or ADK1

23. ATP adenylyltransferase, EC 2.7.7.5, 2.7.7.53
   ADP + GTP + H+ → P1-(5'-adenosyl),P4-(5'-guanosyl) tetraphosphate + phosphate  (cytoplasm)
   Genes: APA1

24. ATP adenylyltransferase, EC 2.7.7.5, 2.7.7.53
   GDP + GTP + H+ → P(1),P(4)-bis(5'-guanosyl) tetraphosphate + phosphate  (cytoplasm)
   Genes: APA1

25. guanine deaminase, EC 3.5.4.3
   guanine + H+ + H2O → 9H-xanthine + ammonium  (cytoplasm)
   Genes: GUD1
   Evidence: PMID 15565584

26. nucleoside diphosphatase, EC 3.6.1.5
   ADP + H2O → AMP + H+ + phosphate  (cytoplasm)
   Genes: YND1
   Evidence: PMID 10409709

27. nucleoside diphosphatase, EC 3.6.1.5
   GDP + H2O → GMP + H+ + phosphate  (cytoplasm)
   Genes: YND1
   Evidence: PMID 10409709

28. nucleoside diphosphate kinase, EC 2.7.4.6
   ATP + GDP → ADP + GTP  (cytoplasm)
   Genes: YNK1

29. nucleoside triphosphatase, EC 3.6.1.5
   GTP + H2O → GDP + H+ + phosphate  (cytoplasm)
   Genes: FUN12 or DNM1 or YND1
   Evidence: PMID 10409709

30. phosphoribosylpyrophosphate amidotransferase, EC 2.4.2.14
   H2O + L-glutamine + PRPP → 5-phosphoribosylamine + diphosphate + L-glutamate  (cytoplasm)
   Genes: ADE4

31. phosphoribosylglycinamidine synthetase, EC 6.3.3.1, 6.3.4.13
   5-phosphoribosylamine + ATP + L-glycine → 5-phospho-ribosyl-glycineamide + ADP + H+ + phosphate  (cytoplasm)
   Genes: ADE57

32. glycinamide ribotide transformylase, EC 2.1.2.2
   10-formyl-THF + 5-phospho-ribosyl-glycineamide → 5'-phosphoribosyl-N-formylglycineamide + H+ + THF  (cytoplasm)
   Genes: ADE8

33. 5'-phosphoribosylformyl glycinamidine synthetase, EC 6.3.5.3
   5'-phosphoribosyl-N-formylglycineamide + ATP + H2O + L-glutamine → 5'-phosphoribosyl-N-formylglycineamidine + ADP + H+ + L-glutamate + phosphate  (cytoplasm)
   Genes: ADE6

34. phopshoribosylaminoimidazole synthetase, EC 6.3.3.1, 6.3.4.13
   5'-phosphoribosyl-N-formylglycineamidine + ATP → 5'-phosphoribosyl-5-aminoimidazole + ADP + H+ + phosphate  (cytoplasm)
   Genes: ADE57
   Note: MetaNetX ID curated (PR #220) | alternative MetaNetX ID MNXR108734 (PR #220) | model.S(601,678) curated (PR #222)

35. phosphoribosylaminoimidazole-carboxylase, EC 4.1.1.21
   5'-phosphoribosyl-5-aminoimidazole + CO2 → H+ + phosphoribosyl-carboxy-aminoimidazole  (cytoplasm)
   Genes: ADE2
   Note: alternative MetaNetX ID MNXR136160 (PR #220) | KEGG ID curated (PR #220) | alternative KEGG ID "R07404, R7405" (PR #220) | model.S(288,700) curated (PR #222) | model.S(324,700) curated (PR #222) | model.S(610,700) curated (PR #222) | model.S(1035,700) curated (PR #222)

36. phosphoribosyl amino imidazolesuccinocarbozamide synthetase, EC 6.3.2.6
   ATP + L-aspartate + phosphoribosyl-carboxy-aminoimidazole → 5'-phosphoribosyl-4-(N-succinocarboxamide)-5-aminoimidazole + ADP + 2 H+ + phosphate  (cytoplasm)
   Genes: ADE1
   Note: model.S(601,697) curated (PR #222)

37. adenylosuccinate lyase (AICAR), EC 4.3.2.2
   5'-phosphoribosyl-4-(N-succinocarboxamide)-5-aminoimidazole → AICAR + fumarate  (cytoplasm)
   Genes: ADE13

38. phosphoribosylaminoimidazolecarboxamide formyltransferase, EC 2.1.2.3, 3.5.4.10
   10-formyl-THF + AICAR ⇌ phosphoribosyl-formamido-carboxamide + THF  (cytoplasm)
   Genes: ADE16 or ADE17

39. ribonucleoside-triphosphate reductase (ATP)
   ATP + H+ + TRX1 → dATP + H2O + TRX1 disulphide  (cytoplasm)
   Genes: TRX2
   Note: alternative MetaNetX ID MNXR137376 (PR #220) | model.S(601,741) curated (PR #222)

40. dATP deamination
   dATP + H+ + H2O → ammonium + dITP  (cytoplasm)

41. ribonucleoside-triphosphate reductase (GTP)
   GTP + H+ + TRX1 → dGTP + H2O + TRX1 disulphide  (cytoplasm)
   Genes: TRX2
   Note: alternative MetaNetX ID MNXR137377 (PR #220) | model.S(601,743) curated (PR #222)

42. nucleoside-triphosphatase (dGTP)
   dGTP + H2O → dGDP + H+ + phosphate  (cytoplasm)

43. deoxyguanylate kinase (dGMP:ATP), EC 2.7.4.8
   ATP + dGMP ⇌ ADP + dGDP  (cytoplasm)
   Genes: GUK1

44. nucleoside-diphosphatase (dGDP)
   dGDP + H2O → dGMP + H+ + phosphate  (cytoplasm)

45. 5'-nucleotidase (dGMP)
   dGMP + H2O → 2'-deoxyguanosine + phosphate  (cytoplasm)
   Genes: YGK1 or YBR242W

46. ribonucleotide reductase, EC 1.17.4.1
   ADP + H+ + TRX1 → dADP + H2O + TRX1 disulphide  (cytoplasm)
   Genes: RNR1 or RNR4 or RNR3 or RNR2
   Note: alternative MetaNetX ID MNXR137337 (PR #220) | model.S(601,745) curated (PR #222)

47. ribonucleotide reductase, EC 1.17.4.1
   ADP + H+ + TRX1 → dADP + H2O + TRX1 disulphide  (nucleus)
   Genes: RNR1 or RNR4 or RNR3 or RNR2
   Note: alternative MetaNetX ID MNXR137337 (PR #220) | model.S(607,746) curated (PR #222)

48. ribonucleotide reductase, EC 1.17.4.1
   GDP + H+ + TRX1 → dGDP + H2O + TRX1 disulphide  (cytoplasm)
   Genes: RNR1 or RNR4 or RNR3 or RNR2
   Note: alternative MetaNetX ID MNXR137338 (PR #220) | model.S(601,749) curated (PR #222)

49. ribonucleotide reductase, EC 1.17.4.1
   GDP + H+ + TRX1 → dGDP + H2O + TRX1 disulphide  (nucleus)
   Genes: RNR1 or RNR4 or RNR3 or RNR2
   Note: alternative MetaNetX ID MNXR137338 (PR #220) | model.S(607,750) curated (PR #222)

50. 5'-nucleotidase (AMP)
   AMP + H2O → adenosine + phosphate  (cytoplasm)

51. adenosine kinase, EC 2.7.1.20
   adenosine + ATP → ADP + AMP + H+  (cytoplasm)
   Genes: ADO1

52. adenosine phosphorylase, EC 2.4.2.1
   adenosine + phosphate ⇌ adenine + alpha-D-ribose 1-phosphate(2-)  (cytoplasm)
   Genes: PNP1
   Note: New rxns from databases curation (PR #304)

53. ATP deamination
   ATP + H+ + H2O → ammonium + ITP  (cytoplasm)

54. nucleoside triphosphatase, EC 3.6.1.5
   H2O + ITP → H+ + IDP + phosphate  (cytoplasm)
   Genes: YND1

55. nucleoside diphosphatase, EC 3.6.1.5
   H2O + IDP → H+ + IMP + phosphate  (cytoplasm)
   Genes: YND1

56. ADP deamination
   ADP + H+ + H2O → ammonium + IDP  (cytoplasm)

57. ADP-ribose pyrophosphatase (EC 3.6.1.13) (ADP-ribose diphosphatase) (ADP-ribose phosphohydrolase) (Adenosine diphosphoribose pyrophosphatase) (ADPR-PPase)
   H2O + ADP-ribose ⇌ AMP + 2 H+ + D-ribofuranose 5-phosphate  (cytoplasm)
   Genes: YSA1
   Note: added after new annotation (PR #142)

58. alkaline phosphatase, EC 3.1.3.-
   H2O + guanosine 2'-monophosphate → guanosine + phosphate  (cytoplasm)
   Note: added after the Biolog update (PR #149); metacyc:RXN-14512;guanosine 2'-monophosphate_P Source

59. Guanosine 3'-phosphate phosphohydrolase, EC 3.1.3.6
   H2O + 3'-GMP → guanosine + phosphate  (cytoplasm)
   Note: added after the Biolog update (PR #149); rhea:27862;3'-GMP_P Source

60. adenosine 3'-phosphate phosphohydrolase, EC 3.1.3.6
   H2O + 3'-AMP → adenosine + phosphate  (cytoplasm)
   Note: added after the Biolog update (PR #149); rhea:27898;3'-AMP_P Source

61. alkaline phosphatase, EC 3.1.3.-
   adenosine 2'-phosphate + H2O → adenosine + phosphate  (cytoplasm)
   Note: added after the Biolog update (PR #149); rhea:37343;adenosine 2'-phosphate_P Source

62. guanylate cyclase, EC 4.6.1.2
   GTP → 3',5'-cyclic GMP + diphosphate  (cytoplasm)
   Genes: CYR1
   Note: New rxns from databases curation (PR #304)

63. 3',5'-cyclic-nucleotide phosphodiesterase, EC 3.1.4.53
   3',5'-cyclic GMP + H2O → GMP + H+  (cytoplasm)
   Genes: PDE2

Genes: PDE1, PDE2, ISN1, ADE6, ADO1, AMD1, CYR1, FAP7, ADK1, ADE13, ADE12, APA1, GUK1, ADE8, GUA1, GUD1, IMD2, IMD3, IMD4, ADE16, ADE17, YND1, YNK1, FUN12, DNM1, ADE57, ADE1, ADE2, ADE4, TRX2, RNR1, RNR4, RNR3, RNR2, YGK1, YBR242W, PHM8, YSA1, PNP1

Subsystem: Purine metabolism